One subsystem of C2R02 (sirno/niche_expansion_data), a genome-scale metabolic model of an organism or community that the file does not name: 7 reactions and 2 genes.
The model file names no subsystems; reactions are grouped by the subsystem or pathway that their identifiers have in BiGG, VMH, KEGG or MetaCyc, so a group may be only a fragment of its pathway.

1. 3-hydroxyacyl-CoA dehydratase (3-hydroxyisobutyryl-CoA) (mitochondria), EC 4.2.1.17
   H2O + 2-Methylprop-2-enoyl-CoA -> (S)-3-Hydroxyisobutyryl-CoA  (cytosol)

2. 2 Methylprop 2 enoyl CoA  2 Methylbut 2 enoyl CoA, EC 4.2.1.17
   H2O + Trans-2-Methylbut-2-enoyl-CoA <-> (S)-3-Hydroxy-2-methylbutyryl-CoA  (cytosol)
   Genes: SEED_fig_6666666_304726_peg_340

3. 3 hydroxyacyl CoA dehydrogenase  2 Methylacetoacetyl CoA, EC 1.1.1.35
   NAD+ + (S)-3-Hydroxy-2-methylbutyryl-CoA <-> H+ + NADH + 2-Methyl-3-acetoacetyl-CoA  (cytosol)

4. 2-Methylacetyl-CoA thiolase, EC 2.3.1.9
   CoA + 2-Methyl-3-acetoacetyl-CoA -> Acetyl-CoA + Propanoyl-CoA  (cytosol)

5. 2-oxoisovalerate dehydrogenase (acylating; 4-methyl-2-oxopentaoate), EC 1.2.1.25
   4-Methyl-2-oxopentanoate + CoA + NAD+ -> CO2 + NADH + Isovaleryl-CoA  (cytosol)
   Genes: SEED_fig_6666666_304726_peg_467

6. 2-oxoisovalerate dehydrogenase (acylating; 3-methyl-2-oxobutanoate), EC 1.2.1.25
   3-Methyl-2-oxobutanoate + CoA + NAD+ -> CO2 + NADH + Isobutyryl-CoA  (cytosol)
   Genes: SEED_fig_6666666_304726_peg_467

7. 2-oxoisovalerate dehydrogenase (acylating; 3-methyl-2-oxopentanoate), EC 1.2.1.25
   (S)-3-Methyl-2-oxopentanoate + CoA + NAD+ -> CO2 + NADH + 2-Methylbutanoyl-CoA  (cytosol)
   Genes: SEED_fig_6666666_304726_peg_467

Genes: SEED_fig_6666666_304726_peg_340, SEED_fig_6666666_304726_peg_467

Subsystem: Valine, leucine and isoleucine degradation